gapfilled_cpd15560_c0 (C-CoMP-STC/GEM-mit1002): Biotin metabolism
Organism: an organism or community that the file does not name
7 reactions and 5 genes.
The model file names no subsystems; reactions are grouped by the subsystem or pathway that their identifiers have in BiGG, VMH, KEGG or MetaCyc, so a group may be only a fragment of its pathway.

1. Biotin:CoA ligase (AMP-forming) (rxn00792_c0), EC 6.2.1.11, 6.3.4.10, 6.3.4.11
   ATP + BIOT -> PPi + Biotinyl-5-AMP  (cytosol)
   Genes: 3423

2. Biotinyl-5'-AMP:apo-[carboxylase] ligase (AMP-forming) (rxn06864_c0), EC 6.3.4.10, 6.3.4.11, 6.3.4.15
   Biotinyl-5-AMP + Apo-[carboxylase] <-> AMP + H+ + Holo-[carboxylase]  (cytosol)
   Genes: 3423

3. 6-Carboxyhexanoyl-CoA:L-alanine C-carboxyhexanoyltransferase (decarboxylating) (rxn02297_c0), EC 2.3.1.47
   L-Alanine + H+ + Pimeloyl-CoA -> CoA + CO2 + 8-Amino-7-oxononanoate  (cytosol)
   Genes: 1336

4. S-Adenosyl-L-methionine:8-amino-7-oxononanoate aminotransferase (rxn02312_c0), EC 2.6.1.62
   S-Adenosyl-L-methionine + 8-Amino-7-oxononanoate <-> 7-8-Diaminononanoate + S-Adenosyl-4-methylthio-2-oxobutanoate  (cytosol)
   Genes: 1334

5. 7,8-Diaminononanoate:carbon-dioxide cyclo-ligase (rxn02277_c0), EC 6.3.3.3
   ATP + CO2 + 7-8-Diaminononanoate -> ADP + Phosphate + 3 H+ + Dethiobiotin  (cytosol)
   Genes: 1338

6. pimelyl-[acyl-carrier protein] methyl ester hydrolase (rxn16573_c0), EC 3.1.1.85
   H2O + O-[S-(6-methoxycarbonylhexanoyl)pantetheine-4'-phosphoryl]-L-serine(1-) residue <-> Methanol + 7-Hydroxy-7-oxoheptanoyl-[acyl-carrier protein]  (cytosol)
   Genes: 3895

7. RXN-11484 (rxn21864_c0), EC 2.3.1.47
   L-Alanine + H+ + 7-Hydroxy-7-oxoheptanoyl-[acyl-carrier protein] -> CO2 + 8-Amino-7-oxononanoate + ACP  (cytosol)
   Genes: 1336